Vitamin B2 metabolism in Clostridioides difficile CD196
Subsystem of CD196HemeSink (qBioTurin/EpiCell_CDifficile), a genome-scale metabolic model of Clostridioides difficile CD196. It holds 11 reactions and 9 genes.

reaction | equation | compartment | EC | gene rule | PMID
3,4-Dihydroxy-2-butanone-4-phosphate synthase | D-ribulose 5-phosphate(2-) → H+ + Formate + 3,4-dihydroxy-2-butanone 4-phosphate | cytosol | 4.1.99.12 | (645462.11.peg.1718 or 645462.11.peg.1717) and (645462.11.peg.1718 or 645462.11.peg.1717) | -
riboflavin synthase | 3,4-dihydroxy-2-butanone 4-phosphate + 4-(1-D-Ribitylamino)-5-aminouracil → 2 H2O + phosphate + 6,7-Dimethyl-8-(1-D-ribityl)lumazine | cytosol | 2.5.1.78, 2.5.1.9 | 645462.11.peg.1716 | -
riboflavin synthase | 2 6,7-Dimethyl-8-(1-D-ribityl)lumazine → 4-(1-D-Ribitylamino)-5-aminouracil + Riboflavin | cytosol | 2.5.1.9 | 645462.11.peg.1719 | -
riboflavin kinase | ATP + Riboflavin → H+ + ADP + FMN | cytosol | 2.7.1.26 | 645462.11.peg.1237 and 645462.11.peg.1237 | -
FMN adenylyltransferase | H+ + ATP + FMN → FAD + Diphosphate | cytosol | 2.7.7.2 | 645462.11.peg.1237 and 645462.11.peg.1237 | -
GTP cyclohydrolase II | 3 H2O + GTP → 2 H+ + Diphosphate + Formate + 2,5-Diamino-6-hydroxy-4-(5-phosphoribosylamino)-pyrimidine | cytosol | - | 645462.11.peg.1718 or 645462.11.peg.1717 | -
diaminohydroxyphosphoribosylaminopyrimidine deaminase | H+ + H2O + 2,5-Diamino-6-hydroxy-4-(5-phosphoribosylamino)-pyrimidine → Ammonium + 5-Amino-6-(5-phosphoribosylamino)uracil | cytosol | - | 645462.11.peg.1720 and 645462.11.peg.1720 | -
5-amino-6-(5-phosphoribosylamino)uracil reductase | H+ + NADPH + 5-Amino-6-(5-phosphoribosylamino)uracil → NADP+ + 5-Amino-6-(5-phosphoribitylamino)uracil | cytosol | 1.1.1.193 | 645462.11.peg.1720 | -
pyrimidine phosphatase | H2O + 5-Amino-6-(5-phosphoribitylamino)uracil → phosphate + 4-(1-D-Ribitylamino)-5-aminouracil | cytosol | 3.1.3.-, 3.1.3.104 | - | -
GTP diphosphokinase | ATP + GTP → H+ + AMP + Guanosine 3-diphosphate 5-triphosphate | cytosol | 2.7.6.5 | 645462.11.peg.2743 or 645462.11.peg.379 | -
5-nucleotidase (dTMP) | H2O + NMN → phosphate + N-Ribosylnicotinamide | cytosol | 3.1.3.35, 3.1.3.5, 3.1.3.89 | 645462.11.peg.2530 | -